Fatty Acid Metabolism in an organism or community that the file does not name
Subsystem of SRR9206397.asm1 (Gibbons-Lab/2021_microbiome_course_data), a genome-scale metabolic model of an organism or community that the file does not name. It holds 59 reactions and 13 genes.
The model file names no subsystems; reactions are grouped by the subsystem or pathway that their identifiers have in BiGG, VMH, KEGG or MetaCyc, so a group may be only a fragment of its pathway.

reaction | equation | compartment | EC | gene rule | PMID
3 hydroxyacyl CoA dehydratase  3 hydroxynonanoyl CoA | H2O + Nona 2 enoyl CoA <=> 3 Hydroxynonanoyl CoA | cytosol | - | k141_55_4 | -
3 hydroxyacyl CoA dehydrogenase  3 oxononaryl CoA | 3 Hydroxynonanoyl CoA + NAD+ => 3 Oxononanoyl CoA + H+ + NADH | cytosol | - | k141_67_57 | -
3 hydroxyacyl CoA dehydratase  3 hydroxy 6 acetylthiohexanoyl CoA | 6 acetylthiohex 2 enoyl CoA + H2O <=> 3 Hydroxy 6 acetylthiohexanoyl CoA | cytosol | - | k141_55_4 | -
3 hydroxyacyl CoA dehydrogenase  3 oxo 6acetylthiohexanoyl CoA | 3 Hydroxy 6 acetylthiohexanoyl CoA + NAD+ => 3 Oxo 6 acetylthiohexanoyl CoA + H+ + NADH | cytosol | - | k141_67_57 | -
3 hydroxyacyl CoA dehydratase  3 hydroxy  11Z  octadecenyl CoA | 3 hydroxy 11Z octadecenyl CoA <=> H2O + Trans cis octadeca 2 11 dienoyl CoA | cytosol | - | k141_55_4 | -
Acyl CoA dehydrogenase  vaccenyl CoA | FAD + Vaccenyl coenzyme A <=> FADH2 + Trans cis octadeca 2 11 dienoyl CoA | cytosol | - | - | -
3 hydroxyacyl CoA dehydratase  3 hydroxy  7Z  tetradecenyl CoA | S 3 hydroxy 7Z tetradecenyl CoA <=> H2O + Trans cis tetradeca 2 7 dienoyl CoA | cytosol | - | k141_55_4 | -
3 hydroxyacyl CoA dehydratase  3 hydroxy  5Z  dodedecenyl CoA | S 3 hydroxy 5Z dodedecenyl CoA <=> Trans cis dodedeca 2 5 dienoyl CoA + H2O | cytosol | - | k141_55_4 | -
3 hydroxyacyl CoA dehydratase  3 hydroxy  5Z  tetradecenyl CoA | 3-hydroxy-(5Z)-dodecenoyl-CoA <=> H2O + Trans cis tetradeca 2 5 dienoyl CoA | cytosol | - | k141_55_4 | -
3 hydroxyacyl CoA dehydratase  3 hydroxy  5Z 8Z  tetradec dienyl CoA | S 3 hydroxy 5Z 8Z tetradecedienyl CoA <=> H2O + Trans cis cis tetradec 2 5 8 trienoyl CoA | cytosol | - | k141_55_4 | -
3 hydroxyacyl CoA dehydratase  3 hydroxy  6Z  dodedecenyl CoA | S 3 hydroxy 6Z dodedecenyl CoA <=> Trans cis dodedec 2 6 dienoyl CoA + H2O | cytosol | - | k141_55_4 | -
3 hydroxyacyl CoA dehydratase  3 hydroxy  4Z  decenyl CoA | 3 Hydroxy 4Z decenoyl CoA <=> 2 trans 4 cis decadienoyl CoA + H2O | cytosol | - | k141_55_4 | -
Linoleoyl-CoA hydrolase (18:2(9Z,12Z)) | H2O + Linoleic coenzyme A => CoA + H+ + Linoleic acid (all cis C18:2) n-6 | cytosol | 3.1.2.2 | - | -
Fatty acid  CoA ligase  tetradecenoate | ATP + CoA + Tetradecenoate (n-C14:1) => AMP + Diphosphate + Tetradecenoyl-CoA (n-C14:1CoA) | cytosol | 6.2.1.3 | k141_109_4 or k141_1_5 or k141_20_6 or k141_24_95 or k141_25_38 | -
Fatty acid CoA ligase  octadecenoate transport via vectoral Co A coupling | ATP [cytosol] + CoA [cytosol] + H+ [periplasm] + Vaccenic acid [periplasm] => AMP [cytosol] + H+ [cytosol] + Diphosphate [cytosol] + Vaccenyl coenzyme A [cytosol] | several | - | k141_25_38 or k141_49_95 | -
Palmitoyl Coenzyme A Hydrolase | H2O + Vaccenyl coenzyme A => CoA + H+ + Vaccenic acid | cytosol | - | - | -
Fatty acid  CoA ligase  hexanoate | ATP + CoA + Hexanoate (n-C6:0) => AMP + Hexanoyl-CoA (n-C6:0CoA) + Diphosphate | cytosol | - | k141_25_38 | -
Fatty acid  CoA ligase  heptanoate transport via vectoral Co A coupling | ATP [cytosol] + CoA [cytosol] + H+ [periplasm] + Heptanoate [periplasm] => AMP [cytosol] + H+ [cytosol] + Heptanoyl-COA [cytosol] + Diphosphate [cytosol] | several | - | k141_25_38 or k141_49_95 | -
Acyl CoA dehydrogenase  heptanoyl CoA | FAD + Heptanoyl-COA + 2 H+ <=> FADH2 + Hep 2 enoyl CoA | cytosol | - | - | -
3 hydroxyacyl CoA dehydratase  3 hydroxyheptanoyl CoA | H2O + Hep 2 enoyl CoA <=> 3 Hydroxyheptanoyl CoA | cytosol | - | k141_55_4 | -
3 hydroxyacyl CoA dehydrogenase   3 oxoheptaryl CoA | 3 Hydroxyheptanoyl CoA + NAD+ => 3 oxoheptanoyl CoA + H+ + NADH | cytosol | - | k141_67_57 | -
Fatty acid CoA thioesterase  heptanoate | H2O + Heptanoyl-COA => CoA + H+ + Heptanoate | cytosol | - | - | -
Acyl-CoA synthetase (7:0) | ATP + CoA + Heptanoate => AMP + Heptanoyl-COA + Diphosphate | cytosol | - | k141_24_95 or k141_25_38 | -
Fatty acid  CoA ligase  Phenyl decanoate transport via vectoral Co A coupling | ATP [cytosol] + CoA [cytosol] + H+ [periplasm] + 10 Phenyldecanoic acid [periplasm] => AMP [cytosol] + H+ [cytosol] + Phenyl Decanoyl CoA Phe C100CoA [cytosol] + Diphosphate [cytosol] | several | - | k141_25_38 or k141_49_95 | -
Acyl CoA dehydrogenase  Phenyldecanoyl CoA | FAD + Phenyl Decanoyl CoA Phe C100CoA + 2 H+ <=> FADH2 + Phenyl deca 2 enoyl CoA | cytosol | - | k141_28_58 | -
Fatty acid  CoA ligase  Phenyl pentanoate transport via vectoral Co A coupling | ATP [cytosol] + CoA [cytosol] + H+ [periplasm] + 5 phenylvaleric acid [periplasm] => AMP [cytosol] + H+ [cytosol] + Diphosphate [cytosol] + Phenyl Pentanoyl CoA Phe C50CoA [cytosol] | several | - | k141_25_38 or k141_49_95 | -
Acyl CoA dehydrogenase  Phenylpentanoyl CoA | FAD + Phenyl Pentanoyl CoA Phe C50CoA + 2 H+ <=> FADH2 + Phenyl pent 2 enoyl CoA | cytosol | - | k141_28_58 | -
Fatty acid  CoA ligase  Phenyl hexanoate transport via vectoral Co A coupling | ATP [cytosol] + CoA [cytosol] + H+ [periplasm] + 6 Phenylhexanoic acid [periplasm] => AMP [cytosol] + H+ [cytosol] + Phenyl Hexanoyl CoA Phe C160CoA [cytosol] + Diphosphate [cytosol] | several | - | k141_25_38 or k141_49_95 | -
Acyl CoA dehydrogenase  Phenylhexanoyl CoA | FAD + Phenyl Hexanoyl CoA Phe C160CoA + 2 H+ <=> FADH2 + Phenyl hexa 2 enoyl CoA | cytosol | - | k141_28_58 | -
Fatty acid  CoA ligase  Phenyl heptanoate transport via vectoral Co A coupling | ATP [cytosol] + CoA [cytosol] + H+ [periplasm] + 7 Phenylheptanoic acid [periplasm] => AMP [cytosol] + H+ [cytosol] + Phenyl Heptanoyl CoA Phe C70CoA [cytosol] + Diphosphate [cytosol] | several | - | k141_25_38 or k141_49_95 | -
Acyl CoA dehydrogenase  Phenylheptanoyl CoA | FAD + Phenyl Heptanoyl CoA Phe C70CoA + 2 H+ <=> FADH2 + Phenyl hepta 2 enoyl CoA | cytosol | - | k141_28_58 | -
Fatty acid  CoA ligase  Phenyl octanoate transport via vectoral Co A coupling | ATP [cytosol] + CoA [cytosol] + H+ [periplasm] + 8 Phenyloctanoic acid [periplasm] => AMP [cytosol] + H+ [cytosol] + Phenyl Octanoyl CoA Phe C80CoA [cytosol] + Diphosphate [cytosol] | several | - | k141_25_38 or k141_49_95 | -
Acyl CoA dehydrogenase  Phenyloctanoyl CoA | FAD + Phenyl Octanoyl CoA Phe C80CoA + 2 H+ <=> FADH2 + Phenyl octa 2 enoyl CoA | cytosol | - | k141_28_58 | -
Fatty acid  CoA ligase  Phenyl nonanoate transport via vectoral Co A coupling | ATP [cytosol] + CoA [cytosol] + H+ [periplasm] + 9 Phenylnonanoic acid [periplasm] => AMP [cytosol] + H+ [cytosol] + Phenyl nonanoyl CoA Phe C90CoA [cytosol] + Diphosphate [cytosol] | several | - | k141_25_38 or k141_49_95 | -
Acyl CoA dehydrogenase  Phenylnonanoyl CoA | FAD + Phenyl nonanoyl CoA Phe C90CoA + 2 H+ <=> FADH2 + Phenyl nona 2 enoyl CoA | cytosol | - | k141_28_58 | -
3 hydroxyacyl CoA dehydrogenase  3 oxo  11Z  octadecenyl CoA | 3 hydroxy 11Z octadecenyl CoA + NAD+ => 3 oxo 11Z octadecenyl CoA + H+ + NADH | cytosol | - | k141_67_57 | -
Acetyl CoA C acyltransferase  cis hexadec 9 enoyl CoA | 3 oxo 11Z octadecenyl CoA + CoA => Acetyl-CoA + Hexadecenoyl-CoA (n-C16:1CoA) | cytosol | - | - | -
Fatty acid synthase  n C80   lumped reaction | Acetyl-CoA + 8 H+ + 3 Malonyl CoA + 6 NADPH => 3 CO2 + 4 CoA + 2 H2O + 6 NADP+ + Octanoate (n-C8:0) | cytosol | 2.3.1.85 | k141_49_113 | -
Fatty acid synthase  n C100 | 3 H+ + Malonyl CoA + 2 NADPH + Octanoate (n-C8:0) => CO2 + CoA + Decanoate (n-C10:0) + H2O + 2 NADP+ | cytosol | 2.3.1.85 | k141_49_113 | -
Fatty acid synthase  n C120 | Decanoate (n-C10:0) + 3 H+ + Malonyl CoA + 2 NADPH => CO2 + CoA + Dodecanoate (n-C12:0) + H2O + 2 NADP+ | cytosol | 2.3.1.85 | k141_49_113 | -
Fatty acid synthase  n C140 | Dodecanoate (n-C12:0) + 3 H+ + Malonyl CoA + 2 NADPH => CO2 + CoA + H2O + 2 NADP+ + Tetradecanoate (n-C14:0) | cytosol | 2.3.1.85 | k141_49_113 or k141_81_3 | -
Fatty acid oxidation (tetradecanoate) | ATP + 7 CoA + 6 FAD + 6 H2O + 6 NAD+ + Tetradecanoate (n-C14:0) => 7 Acetyl-CoA + AMP + 6 FADH2 + 6 H+ + 6 NADH + Diphosphate | cytosol | - | - | -
Fatty acid synthase  n C160 | 3 H+ + Malonyl CoA + 2 NADPH + Tetradecanoate (n-C14:0) => CO2 + CoA + H2O + Hexadecanoate (n-C16:0) + 2 NADP+ | cytosol | 2.3.1.85 | k141_49_113 | -
Fatty acid synthase  n C180 | 3 H+ + Hexadecanoate (n-C16:0) + Malonyl CoA + 2 NADPH => CO2 + CoA + H2O + 2 NADP+ + Octadecanoate (n-C18:0) | cytosol | 2.3.1.85 | k141_49_113 | -
Fatty acid synthase  n C181 | 4 H+ + Hexadecanoate (n-C16:0) + Malonyl CoA + 3 NADPH + O2 => CO2 + CoA + 3 H2O + 3 NADP+ + Octadecenoate (n-C18:1) | cytosol | - | k141_49_113 | -
Fatty acid synthase  n C161 | 4 H+ + Malonyl CoA + 3 NADPH + O2 + Tetradecanoate (n-C14:0) => CO2 + CoA + 3 H2O + Hexadecenoate (n-C16:1) + 3 NADP+ | cytosol | - | k141_49_113 | -
FAO11 | ATP + 8 CoA + 6 FAD + 7 H2O + Hexadecenoate (n-C16:1) + 7 NAD+ => 8 Acetyl-CoA + AMP + 6 FADH2 + 7 H+ + 7 NADH + Diphosphate | cytosol | - | - | -
Long-Chain-Fatty-Acid Coenzyme A Ligase | ATP + CoA + Dodecanoate (n-C12:0) => AMP + Dodecanoyl-CoA (n-C12:0CoA) + Diphosphate | cytosol | - | k141_109_4 or k141_1_5 or k141_20_6 or k141_24_95 or k141_25_38 | -
3 hydroxyacyl CoA dehydrogenase  3 oxo  7Z  tetradecenyl CoA | S 3 hydroxy 7Z tetradecenyl CoA + NAD+ => 3 oxo 7Z tetradecenyl CoA + H+ + NADH | cytosol | - | k141_67_57 | -
3 hydroxyacyl CoA dehydrogenase  3 oxo  5Z  dodedecenyl CoA | S 3 hydroxy 5Z dodedecenyl CoA + NAD+ => 3 oxo 5Z dodedecenyl CoA + H+ + NADH | cytosol | - | k141_67_57 | -
3 hydroxyacyl CoA dehydrogenase  3 oxo  5Z  tetradecenyl CoA | 3-hydroxy-(5Z)-dodecenoyl-CoA + NAD+ => 3 oxo 5Z tetradecenyl CoA + H+ + NADH | cytosol | - | k141_67_57 | -
3 hydroxyacyl CoA dehydrogenase  3 oxo  5Z 8Z  tetradec dienyl CoA | S 3 hydroxy 5Z 8Z tetradecedienyl CoA + NAD+ => 3 oxo 5Z 8Z tetradec dienyl CoA + H+ + NADH | cytosol | - | k141_67_57 | -
3 hydroxyacyl CoA dehydrogenase  3 oxo  6Z  dodedecenyl CoA | S 3 hydroxy 6Z dodedecenyl CoA + NAD+ => 3 oxo 6Z dodedecenyl CoA + H+ + NADH | cytosol | - | k141_67_57 | -
3 hydroxyacyl CoA dehydrogenase  3 oxo  4Z  decenyl CoA | 3 Hydroxy 4Z decenoyl CoA + NAD+ => 3 oxo 4Z decenoyl CoA + H+ + NADH | cytosol | - | k141_67_57 | -
Malonyl-CoA Decarboxylase cytoplasmic | H+ + Malonyl CoA => Acetyl-CoA + CO2 | cytosol | 4.1.1.9 | k141_120_23 and k141_136_27 | -
Fatty acid CoA thioesterase  pentanoate | H2O + Pentanoyl-CoA => CoA + H+ + Pentanoate | cytosol | - | - | -
Fatty acid  CoA ligase  pentanoate | ATP + CoA + Pentanoate => AMP + Diphosphate + Pentanoyl-CoA | cytosol | - | k141_25_38 | -
Fatty acid CoA thioesterase  nonanoate | H2O + Nonanoyl CoA => CoA + H+ + Nonanoate | cytosol | - | - | -
Fatty acid  CoA ligase  nonanoic acid | ATP + CoA + Nonanoate => AMP + Nonanoyl CoA + Diphosphate | cytosol | - | k141_25_38 | -

Genes: k141_28_58, k141_55_4, k141_109_4, k141_1_5, k141_20_6, k141_24_95, k141_25_38, k141_49_95, k141_49_113, k141_81_3, k141_67_57, k141_120_23, k141_136_27